A. niger genome-scale model (opencobra/cobratoolbox): Formic acid
Organism: an organism or community that the file does not name
3 reactions.

reaction | equation | compartment | EC | gene rule | PMID
60: Formaldehyde dehydrogenase | Formaldehyde + H2O + NAD(+) <-> Formate + NADH | cytoplasm | 1.2.1.46 | - | -
61: Formate oxidase | Formate + Oxygen -> CO2 + Hydrogen peroxide | cytoplasm | 1.2.1.2 | - | -
62: Formaldehyde dehydrogenase (glutathione) | Formaldehyde + NAD(+) + Glutathione <-> S-Formylglutathione + NADH | cytoplasm | 1.2.1.1 | - | -